Phenylpropanoid biosynthesis in Pseudomonas aeruginosa XMG
Subsystem of AGORA2 Pseudomonas aeruginosa XMG, a genome-scale metabolic model of Pseudomonas aeruginosa XMG, version 2.01. It holds 4 reactions and 2 genes.
Reactions are grouped by the subsystem they have in other AGORA2 strains.

1. Coniferyl aldehyde:NADP oxidoreductase (CALDHOR)
   Coniferaldehyde + H2O + NADP+ <-> Ferulate + 2 H+ + NADPH  (cytoplasm)
   Genes: W9W_RS0116170 or WP_003095001.1

2. Coniferyl aldehyde:NAD oxidoreductase (CALDOR)
   Coniferaldehyde + H2O + NAD+ <-> Ferulate + 2 H+ + NADH  (cytoplasm)
   Genes: W9W_RS0116170 or WP_003095001.1

3. sinapoyl aldehyde:NADP oxidoreductase (SALDOR)
   H2O + NADP+ + Sinapaldehyde <-> 2 H+ + NADPH + Sinapate  (cytoplasm)
   Genes: WP_003095001.1 or W9W_RS0116170

4. sinapoyl aldehyde:NAD oxidoreductase (SPLALDOR)
   H2O + NAD+ + Sinapaldehyde <-> 2 H+ + NADH + Sinapate  (cytoplasm)
   Genes: W9W_RS0116170 or WP_003095001.1

Genes: W9W_RS0116170, WP_003095001.1